# Selenocompound metabolism - Vibrio sp. sp1
KEGG pathway vip00450
Organism: Vibrio sp. sp1 (Prokaryotes > Bacteria > other Gammaproteobacteria > Vibrio)
The steps and any description are KEGG's general ones. This genome's genes are matched to them by orthology.
Class: Metabolism > Metabolism of other amino acids

Reactions
- Selenate => Adenylyl selenate. ATP + Selenate <=> Diphosphate + Adenylyl selenate (R04929, EC 2.7.7.4). Catalysed by sulfate adenylyltransferase subunit 1: cysN (H9L11_07990), cysN (H9L11_08445); sulfate adenylyltransferase subunit 2: cysD (H9L11_08005), cysD (H9L11_08440).
- L-Selenocysteine => L-Selenocystathionine. O-Phosphorylhomoserine + L-Selenocysteine <=> L-Selenocystathionine + Orthophosphate (R04944, EC 2.5.1.48). Catalysed by cystathionine gamma-synthase: H9L11_05045.
- L-Selenocystathionine => Selenohomocysteine. L-Selenocystathionine + H2O <=> Selenohomocysteine + Ammonia + Pyruvate (R04941, EC 4.4.1.13). Catalysed by cysteine-S-conjugate beta-lyase: H9L11_12840.
- Selenohomocysteine => L-Selenomethionine. Selenohomocysteine + 5-Methyltetrahydropteroyltri-L-glutamate <=> L-Selenomethionine + Tetrahydropteroyltri-L-glutamate (R09365, EC 2.1.1.13, 2.1.1.14). Catalysed by 5-methyltetrahydrofolate--homocysteine methyltransferase: metH (H9L11_04775); 5-methyltetrahydropteroyltriglutamate--homocysteine methyltransferase: metE (H9L11_01085), H9L11_01190.
- L-Selenomethionine => Selenomethionyl-tRNA(Met). ATP + L-Selenomethionine + tRNA(Met) <=> AMP + Diphosphate + Selenomethionyl-tRNA(Met) (R04773, EC 6.1.1.10). Catalysed by methionyl-tRNA synthetase: metG (H9L11_01555).
- L-Selenocysteine => L-Selenocystathionine. O-Succinyl-L-homoserine + L-Selenocysteine <=> L-Selenocystathionine + Succinate (R04946, EC 2.5.1.48). Catalysed by cystathionine gamma-synthase: H9L11_05045.
- Selenite => Hydrogen selenide. Hydrogen selenide + 3 NADP+ + 3 H2O <=> Selenite + 3 NADPH + 5 H+ (R03596, EC 1.8.1.9). Catalysed by thioredoxin reductase (NADPH): trxB (H9L11_13100).
- Methylselenic acid => Methaneselenol. 2 NADPH + 2 H+ + Methylselenic acid <=> 2 NADP+ + 2 H2O + Methaneselenol (R09372, EC 1.8.1.9). Catalysed by thioredoxin reductase (NADPH): trxB.
